A KEGG organism pathway
Organism: Diaphorobacter limosus (Prokaryotes > Bacteria > Betaproteobacteria > Diaphorobacter)
Projected from a reference pathway through KEGG orthologs, so not all of it need apply to this organism.

Reaction sequence 1:
1. Nitrate => Nitrite. Nitrite + Acceptor + H2O <=> Nitrate + Reduced acceptor (R00798, EC 1.7.99.-). Catalysed by nitrate reductase / nitrite oxidoreductase, alpha subunit: P4826_10815; nitrate reductase / nitrite oxidoreductase, beta subunit: narH (P4826_10810); nitrate reductase gamma subunit: narI (P4826_10800); nitrate reductase (cytochrome): napA (P4826_14405); nitrate reductase (cytochrome), electron transfer subunit: P4826_14390.
- Alternative to step 1: Nitrate => Nitrite. 2 Ferrocytochrome + Nitrate <=> 2 Ferricytochrome + Nitrite + H2O (R03071, EC 1.9.6.1). Catalysed by nitrate reductase (cytochrome): napA.
2. Nitrite => Nitric oxide. Nitric oxide + H2O + Ferricytochrome c <=> Nitrite + Ferrocytochrome c + H+ (R00783, EC 1.7.2.1). Catalysed by nitrite reductase (NO-forming) / hydroxylamine reductase: P4826_06015. Alternatively: Nitric oxide + H2O + Oxidized azurin <=> Nitrite + Reduced azurin + H+ (R00785, EC 1.7.2.1). Catalysed by nitrite reductase (NO-forming) / hydroxylamine reductase: P4826_06015.
3. Nitric oxide => Nitrous oxide. 2 Nitric oxide + 2 Ferrocytochrome c + 2 H+ <=> Nitrous oxide + 2 Ferricytochrome c + H2O (R00294, EC 1.7.2.5). Catalysed by nitric oxide reductase subunit B: P4826_12410.
4. Nitrous oxide => Nitrogen. Nitrogen + 2 Ferricytochrome c + H2O <=> Nitrous oxide + 2 Ferrocytochrome c + 2 H+ (R02804, EC 1.7.2.4). Catalysed by nitrous-oxide reductase: nosZ (P4826_07190).

Reaction sequence 2:
1. Nitrate => Nitrite. Reaction R00798 (P4826_10815, narH, narI, napA, P4826_14390), as in step 1 of reaction sequence 1. Alternatively: Nitrate + Hydroquinone <=> Nitrite + Quinone + H2O (R09497, EC 1.7.5.1). Catalysed by nitrate reductase / nitrite oxidoreductase, alpha subunit: P4826_10815; nitrate reductase / nitrite oxidoreductase, beta subunit: narH; nitrate reductase gamma subunit: narI. Alternatively: Reaction R03071 (napA), as in the alternative to step 1 of reaction sequence 1.
2. Nitrite => Ammonia. Ammonia + 3 NAD+ + 2 H2O <=> Nitrite + 3 NADH + 3 H+ (R00787, EC 1.7.1.4). Catalysed by nitrite reductase [NAD(P)H] large subunit: nirB (P4826_15490).

Further reactions:
- Hydroxylamine => Nitrite. Hydroxylamine + H2O + 4 Ferricytochrome c <=> Nitrite + 4 Ferrocytochrome c + 5 H+ (R10164, EC 1.7.2.6). Catalysed by hydroxylamine dehydrogenase: P4826_07680.

The pathway described above: Nitrogen cycle - Diaphorobacter limosus
KEGG pathway dls01310
Class: Pathway map
